BF_RA_Cellulose (itsamit/BovineGut): superpathway of chorismate metabolism
Organism: an organism or community that the file does not name
4 reactions and 2 genes.
The model file names no subsystems; reactions are grouped by the subsystem or pathway that their identifiers have in BiGG, VMH, KEGG or MetaCyc, so a group may be only a fragment of its pathway.

1. GTP 7,8-8,9-dihydrolase, EC 3.5.4.16
   H2O + GTP -> Formate + H+ + 7,8-Dihydroneopterin 3'-triphosphate  (c0ra)
   Genes: fig|6666666.1104744.peg.228

2. 1,4-dihydroxy-2-naphthoate octaprenyltransferase, EC 2.5.1.74
   1-4-Dihydroxy-2-naphthoate + Farnesylfarnesylgeraniol -> CO2 + 2-Demethylmenaquinol 8 + PPi  (c0ra)
   Genes: unknown gene

3. GTP 7,8-8,9-dihydrolase, EC 3.5.4.16
   H2O + GTP -> Formate + H+ + 7,8-Dihydroneopterin 3'-triphosphate  (c0bf)
   Genes: fig|6666666.1032887.peg.1981

4. 1,4-dihydroxy-2-naphthoate octaprenyltransferase, EC 2.5.1.74
   Farnesylfarnesylgeraniol + 1-4-Dihydroxy-2-naphthoate -> 2-Demethylmenaquinol 8 + CO2 + PPi  (c0bf)
   Genes: unknown gene

Genes: fig|6666666.1104744.peg.228, fig|6666666.1032887.peg.1981